Sulfur metabolism - Leptolyngbya sp. IPPAS B-1204
KEGG pathway lepi00920
Organism: Leptolyngbya sp. IPPAS B-1204 (Prokaryotes > Bacteria > Cyanobacteriota > Leptolyngbya)
Genes are placed on KEGG's reference pathway by orthology. The organism may not use every step.
Only part of this genome's gene assignments is listed here.
Class: Metabolism > Energy metabolism

Reactions
- 3'-Phosphoadenylyl sulfate => Sulfite. Thioredoxin + 3'-Phosphoadenylyl sulfate <=> Thioredoxin disulfide + Sulfite + Adenosine 3',5'-bisphosphate (R02021, EC 1.8.4.8). Catalysed by phosphoadenosine phosphosulfate reductase: cysH (EDM05_046535).
- O-Acetyl-L-serine + Hydrogen sulfide => L-Cysteine. O-Acetyl-L-serine + Hydrogen sulfide <=> L-Cysteine + Acetate (R00897, EC 2.5.1.47). Catalysed by cysteine synthase: cysK (EDM05_039255).
- 3'-Phosphoadenylyl sulfate => Adenylyl sulfate. 3'-Phosphoadenylyl sulfate + H2O <=> Adenylyl sulfate + Orthophosphate (R00508, EC 3.1.3.7). Catalysed by 3'(2'), 5'-bisphosphate nucleotidase: EDM05_58200.

Modules complete in this genome
- Cysteine biosynthesis, serine => cysteine (M00021)
